Cysteine Metabolism in Staphylococcus sciuri FDAARGOS 285
Subsystem of EMBL GEMs Staphylococcus sciuri FDAARGOS 285, a genome-scale metabolic model of Staphylococcus sciuri FDAARGOS 285. It holds 8 reactions and 12 genes.
The model file names no subsystems; reactions are grouped by the subsystem or pathway that their identifiers have in BiGG, VMH, KEGG or MetaCyc, so a group may be only a fragment of its pathway.

- Cys-Gly + H2O → L-Cysteine + Glycine in the cytosol. Alanyl aminopeptidase (cys-gly) (EC 3.4.13.18), encoded by WP_058592324.1 or WP_078355588.1 or WP_078355870.1.
- L-Cysteine → L-Alanine + Sulfur in the cytosol. Cysteine desulfurase, encoded by WP_078355870.1.
- ATP + GTP + H2O + Sulfate → Adenosine 5'-phosphosulfate + GDP + Phosphate + Diphosphate in the cytosol. Sulfate adenyltransferase (EC 2.7.7.4), encoded by WP_048541361.1.
- Adenosine 5'-phosphosulfate + ATP → ADP + H+ + 3'-Phosphoadenylyl sulfate in the cytosol. Adenylyl-sulfate kinase (EC 2.7.1.25), encoded by WP_049321026.1 or WP_084755998.1.
- 3'-Phosphoadenylyl sulfate + Reduced thioredoxin → 2 H+ + Adenosine 3',5'-bisphosphate + Sulfite + Oxidized thioredoxin in the cytosol. Phosphoadenylyl-sulfate reductase (thioredoxin) (EC 1.8.4.8), encoded by WP_048540518.1.
- H2O + Adenosine 3',5'-bisphosphate → AMP + Phosphate in the cytosol. 3',5'-bisphosphate nucleotidase (EC 3.1.3.7), no gene assigned.
- Acetyl-CoA + L-Serine ⇌ O-Acetyl-L-serine + CoA in the cytosol. Serine O-acetyltransferase (EC 2.3.1.30), encoded by WP_025904850.1 or WP_037588867.1.
- O-Acetyl-L-serine + Hydrogen sulfide → Acetate + L-Cysteine + H+ in the cytosol. Cysteine synthase (EC 2.5.1.65), encoded by WP_058591663.1 or WP_084755246.1 or WP_088592570.1.